Reactions with no subsystem in an organism or community that the file does not name (part 1 of 2)
Subsystem of model_bp3 (SystemsBioinformatics/pub-data), a genome-scale metabolic model of an organism or community that the file does not name. It holds 245 reactions and 372 genes.

- Acceptor + Isoquinoline + H2O <-> Isocarbostyril + Reduced acceptor in the C 00001. R05151 (Isoquinoline+Acceptor+H2O<=>Isocarbostyril+Reducedacceptor), encoded by BP1953 or BP2127. KEGG R05151.
- Acceptor + D-Gluconic acid <-> Reduced acceptor + 2-Keto-D-gluconic acid in the C 00001. R01742 (D-Gluconicacid+Acceptor<=>2-Keto-D-gluconicacid+Reducedacceptor), encoded by BP0692. KEGG R01742.
- NADP+ + 2-Keto-D-gluconic acid <-> 2,5-Didehydro-D-gluconate + NADPH + H+ in the C 00001. R05823 (2-Keto-D-gluconicacid+NADP+<=>2,5-Didehydro-D-gluconate+NADPH+H+), encoded by BP1609 or BP0900. KEGG R05823.
- 2-Dehydro-L-idonate + NADP+ <-> 2,5-Didehydro-D-gluconate + NADPH + H+ in the C 00001. R08878 (2-Dehydro-L-idonate+NADP+<=>2,5-Didehydro-D-gluconate+NADPH+H+), encoded by BP1609 or BP0900. KEGG R08878.
- 2-Dehydropantoate <-> 3-Methyl-2-oxobutanoic acid + Formaldehyde in the C 00001. R01216 (2-Dehydropantoate<=>3-Methyl-2-oxobutanoicacid+Formaldehyde), encoded by BP2850. KEGG R01216.
- ATP + L-Lysine + [tRNA(Ile2)]-cytidine34 <-> Diphosphate + AMP + [tRNA(Ile2)]-lysidine34 + H2O in the C 00001. R09597 ([tRNA(Ile2)]-cytidine34+L-Lysine+ATP<=>[tRNA(Ile2)]-lysidine34+AMP+Diphosphate+H2O), encoded by BP1912. KEGG R09597.
- NADP+ + S-(Hydroxymethyl)glutathione <-> NADPH + S-Formylglutathione + H+ in the C 00001. R07140 (S-(Hydroxymethyl)glutathione+NADP+<=>S-Formylglutathione+NADPH+H+), encoded by BP3751. KEGG R07140.
- alpha-Amino acid <-> Ammonia + 2-Oxo acid in the C 00001. R06131 (alpha-Aminoacid<=>2-Oxoacid+Ammonia), encoded by BP0798 or BP0139 or BP1258 or BP3420. KEGG R06131.
- L-Ornithine + 2-Oxo acid <-> L-Amino acid + L-Glutamate 5-semialdehyde in the C 00001. R01343 (L-Ornithine+2-Oxoacid<=>L-Glutamate5-semialdehyde+L-Aminoacid), encoded by BP0539. KEGG R01343.
- N-Carbamoyl-L-amino acid + H2O <-> L-Amino acid + Ammonia + CO2 in the C 00001. R05782 (N-Carbamoyl-L-aminoacid+H2O<=>L-Aminoacid+Ammonia+CO2), encoded by BP1859. KEGG R05782.
- 2 Glutathione + NAD+ <-> Glutathione disulfide + NADH + H+ in the C 00001. R00094 (2Glutathione+NAD+<=>Glutathionedisulfide+NADH+H+), encoded by BP1250. KEGG R00094.
- Carbonic acid <-> CO2 + H2O in the C 00001. R00132 (Carbonicacid<=>CO2+H2O), encoded by BP0498 or BP3425 or BP1607 or BP2125 or BP3446 or BP1242. KEGG R00132.
- (3R)-3-Hydroxyacyl-CoA <-> trans-2,3-Dehydroacyl-CoA + H2O in the C 00001. R09698 ((3R)-3-Hydroxyacyl-CoA<=>trans-2,3-Dehydroacyl-CoA+H2O), encoded by BP2555 or BP3201. KEGG R09698.
- L-Aspartate + [L-Asp(4-L-Arg)]n + ATP <-> [L-Asp(4-L-Arg)]n-L-Asp + Orthophosphate + ADP in the C 00001. R09592 (ATP+[L-Asp(4-L-Arg)]n+L-Aspartate<=>ADP+Orthophosphate+[L-Asp(4-L-Arg)]n-L-Asp), encoded by BP1739. KEGG R09592.
- Amino acid + Leukotriene C4 <-> Leukotriene D4 + 5-L-Glutamyl amino acid in the C 00001. R03867 (LeukotrieneC4+Aminoacid<=>LeukotrieneD4+5-L-Glutamylaminoacid), encoded by BP0252 or BP3052 or BP3107 or BP2693. KEGG R03867.
- Amino acid + (5-L-Glutamyl)-peptide <-> 5-L-Glutamyl amino acid + Peptide in the C 00001. R04159 ((5-L-Glutamyl)-peptide+Aminoacid<=>Peptide+5-L-Glutamylaminoacid), encoded by BP3107 or BP0252 or BP2693 or BP3052. KEGG R04159.
- (5-L-Glutamyl)-peptide + Se-Methyl-L-selenocysteine <-> Peptide + gamma-Glutamyl-Se-methylselenocysteine in the C 00001. R04935 ((5-L-Glutamyl)-peptide+Se-Methyl-L-selenocysteine<=>Peptide+gamma-Glutamyl-Se-methylselenocysteine), encoded by BP3052 or BP0252 or BP2693 or BP3107. KEGG R04935.
- S-Adenosyl-L-methionine + 2-Methoxy-6-all-trans-polyprenyl-1,4-benzoquinol <-> 6-Methoxy-3-methyl-2-all-trans-polyprenyl-1,4-benzoquinol + S-Adenosyl-L-homocysteine in the C 00002. R09737 (S-Adenosyl-L-methionine+2-Methoxy-6-all-trans-polyprenyl-1,4-benzoquinol<=>S-Adenosyl-L-homocysteine+6-Methoxy-3-methyl-2-all-trans-polyprenyl-1,4-benzoquinol), encoded by BP0161. KEGG R09737.
- S-Adenosyl-L-methionine + rRNA <-> rRNA containing N2-methylguanine + S-Adenosyl-L-homocysteine in the C 00002. R07234 (S-Adenosyl-L-methionine+rRNA<=>S-Adenosyl-L-homocysteine+rRNAcontainingN2-methylguanine), encoded by BP2373 or BP3472. KEGG R07234.
- S-Adenosyl-L-methionine + Precorrin 1 <-> Precorrin 2 + S-Adenosyl-L-homocysteine in the C 00002. R07238 (S-Adenosyl-L-methionine+Precorrin1<=>S-Adenosyl-L-homocysteine+Precorrin2), encoded by BP2535 or BP1055. KEGG R07238.
- S-Adenosyl-L-methionine + [Ribosomal protein S12]-3-thioaspartate <-> [Ribosomal protein S12]-3-methylthioaspartate + S-Adenosyl-L-homocysteine in the C 00002. R10654 ([RibosomalproteinS12]-3-thioaspartate+S-Adenosyl-L-methionine<=>[RibosomalproteinS12]-3-methylthioaspartate+S-Adenosyl-L-homocysteine), encoded by BP0545. KEGG R10654.
- S-Adenosyl-L-methionine + Thiopurine <-> 6-Methylmercaptopurine + S-Adenosyl-L-homocysteine in the C 00002. R03701 (S-Adenosyl-L-methionine+Thiopurine<=>S-Adenosyl-L-homocysteine+6-Methylmercaptopurine), encoded by BP0873. KEGG R03701.
- S-Adenosyl-L-methionine + tRNA guanine <-> tRNA containing N1-methylguanine + S-Adenosyl-L-homocysteine in the C 00002. R00597 (S-Adenosyl-L-methionine+tRNAguanine<=>S-Adenosyl-L-homocysteine+tRNAcontainingN1-methylguanine), encoded by BP1841. KEGG R00597.
- ATP + L-Selenomethionine + H2O <-> Orthophosphate + Diphosphate + Se-Adenosylselenomethionine in the C 00001. R04771 (ATP+L-Selenomethionine+H2O<=>Orthophosphate+Diphosphate+Se-Adenosylselenomethionine), encoded by BP3071. KEGG R04771.
- (S)-2-Haloacid + H2O <-> Halide + (R)-2-Hydroxyacid in the C 00001. R03830 ((S)-2-Haloacid+H2O<=>(R)-2-Hydroxyacid+Halide), encoded by BP2017 or BP0523. KEGG R03830.
- 1-Haloalkane + H2O <-> Primary alcohol + Halide in the C 00001. R02337 (1-Haloalkane+H2O<=>Primaryalcohol+Halide), encoded by BP3096. KEGG R02337.
- Formyl-L-methionyl peptide + H2O <-> Formate + Methionyl peptide in the C 00001. R05635 (Formyl-L-methionylpeptide+H2O<=>Methionylpeptide+Formate), encoded by BP0039 or BP0552. KEGG R05635.
- GTP + H2O <-> Formate + 7,8-Dihydroneopterin 3''-triphosphate in the C 00001. R00424 (GTP+H2O<=>7,8-Dihydroneopterin3'-triphosphate+Formate), encoded by BP0279 or BP2797. KEGG R00424.
- N-Benzylformamide + H2O <-> Formate + Benzylamine in the C 00001. R07303 (N-Benzylformamide+H2O<=>Formate+Benzylamine), encoded by BP2617. KEGG R07303.
- Oxalate + Formyl-CoA <-> Formate + Oxalyl-CoA in the C 00001. R07290 (Formyl-CoA+Oxalate<=>Formate+Oxalyl-CoA), encoded by BP0199 or BP0416 or BP3849 or BP2559 or BP0642 or BP0253 or BP3841 or BP3188 or BP0438 or BP1779 or BP1353 or BP0435 or BP1305. KEGG R07290.
- NADH + H2O <-> AMP + NMNH in the C 00001. R11104 (NADH+H2O<=>AMP+NMNH), encoded by BP3445. KEGG R11104.
- D-Gluconic acid + NAD+ <-> 5-Dehydro-D-gluconate + NADH + H+ in the C 00001. R01738 (D-Gluconicacid+NAD+<=>5-Dehydro-D-gluconate+NADH+H+), encoded by BP0464. KEGG R01738.
- D-Gluconic acid + NADP+ <-> 5-Dehydro-D-gluconate + NADPH + H+ in the C 00001. R01740 (D-Gluconicacid+NADP+<=>5-Dehydro-D-gluconate+NADPH+H+), encoded by BP0464. KEGG R01740.
- N-Formyl-L-methionylaminoacyl-tRNA + H2O <-> L-Methionylaminoacyl-tRNA + Formate in the C 00002. R04268 (N-Formyl-L-methionylaminoacyl-tRNA+H2O<=>Formate+L-Methionylaminoacyl-tRNA), encoded by BP0039 or BP0552. KEGG R04268.
- 2,5-Dihydro-5-oxofuran-2-acetate <-> 2-Oxo-2,3-dihydrofuran-5-acetate in the C 00001. R04260 (2,5-Dihydro-5-oxofuran-2-acetate<=>2-Oxo-2,3-dihydrofuran-5-acetate), encoded by BP0223. KEGG R04260.
- 7-Isopropyl-4-methyloxepan-2-one + H2O <-> 6-Hydroxy-3,7-dimethyloctanoate in the C 00001. R08979 (7-Isopropyl-4-methyloxepan-2-one+H2O<=>6-Hydroxy-3,7-dimethyloctanoate), encoded by BP2097 or BP0144. KEGG R08979.
- 1,6-Anhydro-N-acetyl-beta-muramate + ATP + H2O <-> N-Acetyl-beta-muramate 6-phosphate + ADP in the C 00001. R09640 (ATP+1,6-Anhydro-N-acetyl-beta-muramate+H2O<=>ADP+N-Acetyl-beta-muramate6-phosphate), encoded by BP2957. KEGG R09640.
- 3-Phospho-D-erythronate <-> Phosphoenol-4-deoxy-3-tetrulosonate + H2O in the C 00001. R04206 (3-Phospho-D-erythronate<=>Phosphoenol-4-deoxy-3-tetrulosonate+H2O), encoded by BP2386. KEGG R04206.
- Protein N6-(dihydrolipoyl)lysine + NAD+ <-> Protein N6-(lipoyl)lysine + NADH + H+ in the C 00001. R08550 (ProteinN6-(dihydrolipoyl)lysine+NAD+<=>ProteinN6-(lipoyl)lysine+NADH+H+), encoded by BP0995 or BP1126 or BP1729. KEGG R08550.
- [Protein]-L-threonine + FAD <-> AMP + [Protein]-FMN-L-Threonine in the C 00001. R10613 (FAD+[Protein]-L-threonine<=>[Protein]-FMN-L-Threonine+AMP), encoded by BP1210. KEGG R10613.
- ATP + [Enzyme]-S-sulfanylcysteine + tRNA uridine <-> Diphosphate + AMP + [Enzyme]-cysteine + tRNA containing 2-thiouridine in the C 00001. R08700 (tRNAuridine+[Enzyme]-S-sulfanylcysteine+ATP<=>tRNAcontaining2-thiouridine+[Enzyme]-cysteine+AMP+Diphosphate), encoded by BP2893. KEGG R08700.
- (3S)-3-Hydroxyacyl-CoA <-> trans-3-Enoyl-CoA + H2O in the C 00001. R07314 ((3S)-3-Hydroxyacyl-CoA<=>trans-3-Enoyl-CoA+H2O), encoded by BP0669 or BP0145 or BP0639 or BP3305 or BP3317 or BP0027 or BP1536 or BP1781 or BP0309 or BP1702 or BP2093 or BP1782 or BP2677 or BP3844 or BP1446 or BP0635 or BP2550 or BP0029 or BP3304 or BP1808 or BP0627 or BP3198 or BP2063 or BP0534 or BP0662 or BP3277. KEGG R07314.
- Ester + H2O <-> Alcohol + Carboxylate in the C 00001. R00630 (Ester+H2O<=>Alcohol+Carboxylate), encoded by BP0300 or BP2966 or BP1733. KEGG R00630.
- NADP+ + Aldehyde + H2O <-> NADPH + Carboxylate + H+ in the C 00001. R00634 (Aldehyde+NADP++H2O<=>Carboxylate+NADPH+H+), encoded by BP0207 or BP2303 or BP0465. KEGG R00634.
- N-Acyl-D-glutamate + H2O <-> D-Glutamate + Carboxylate in the C 00001. R01581 (N-Acyl-D-glutamate+H2O<=>Carboxylate+D-Glutamate), encoded by BP1207. KEGG R01581.
- Monocarboxylic acid amide + H2O <-> Ammonia + Carboxylate in the C 00001. R03909 (Monocarboxylicacidamide+H2O<=>Carboxylate+Ammonia), encoded by BP1874 or BP2039. KEGG R03909.
- Amide + H2O <-> Ammonia + Carboxylate in the C 00001. R06134 (Amide+H2O<=>Carboxylate+Ammonia), encoded by BP3489 or BP2039 or BP3168 or BP3171 or BP3169 or BP3834 or BP1874. KEGG R06134.
- Orthophosphoric monoester + H2O <-> Orthophosphate + Alcohol in the C 00001. R00626 (Orthophosphoricmonoester+H2O<=>Alcohol+Orthophosphate), encoded by BP2909. KEGG R00626.
- ROOH + 2 Thiol-containing reductant <-> Alcohol + Oxidized thiol-containing reductant + H2O in the C 00001. R07180 (ROOH+2Thiol-containingreductant<=>Alcohol+H2O+Oxidizedthiol-containingreductant), encoded by BP3552 or BP1728 or BP2715 or BP1307 or BP2787 or BP2382 or BP0535 or BP1190. KEGG R07180.
- Acyl-[acyl-carrier protein] + NAD+ <-> trans-2,3-Dehydroacyl-[acyl-carrier protein] + NADH + H+ in the C 00001. R01403 (Acyl-[acyl-carrierprotein]+NAD+<=>trans-2,3-Dehydroacyl-[acyl-carrierprotein]+NADH+H+), encoded by BP1002. KEGG R01403.
- Protein glutamine + H2O <-> Ammonia + Protein glutamate in the C 00001. R02622 (Proteinglutamine+H2O<=>Proteinglutamate+Ammonia), encoded by BP3834. KEGG R02622.
- Protein glutamate methyl ester + H2O <-> Methanol + Protein glutamate in the C 00001. R02624 (Proteinglutamatemethylester+H2O<=>Proteinglutamate+Methanol), encoded by BP1032. KEGG R02624.
- Ubiquinone + NADH <-> Ubiquinol + 5 H+ + NAD+ in the C 00001. R11945 (Ubiquinone+NADH+6H+<=>Ubiquinol+NAD++5H+), encoded by BP0845 or BP0852 or BP1691 or BP0850. KEGG R11945.
- myo-Inositol phosphate + H2O <-> Orthophosphate + myo-Inositol in the C 00002. R07343 (myo-Inositolphosphate+H2O<=>myo-Inositol+Orthophosphate), encoded by BP1902 or BP2813 or BP1975. KEGG R07343.
- (R)-2-Hydroxypropyl-CoM + NAD+ <-> 2-Oxopropyl-CoM + NADH + H+ in the C 00001. R05689 ((R)-2-Hydroxypropyl-CoM+NAD+<=>2-Oxopropyl-CoM+NADH+H+), encoded by BP1923. KEGG R05689.
- tRNA adenine + H2O <-> tRNA hypoxanthine + Ammonia in the C 00001. R10223 (tRNAadenine+H2O<=>tRNAhypoxanthine+Ammonia), encoded by BP1700. KEGG R10223.
- Sedoheptulose 7-phosphate + D-Glyceraldehyde 3-phosphate <-> D-Erythrose 4-phosphate + D-Fructose 6-phosphate in the C 00001. R08575 (Sedoheptulose7-phosphate+D-Glyceraldehyde3-phosphate<=>D-Erythrose4-phosphate+D-Fructose6-phosphate), encoded by BP1451. KEGG R08575.
- D-Mannose 6-phosphate <-> D-Fructose 6-phosphate in the C 00001. R00772 (D-Mannose6-phosphate<=>D-Fructose6-phosphate), encoded by BP0894. KEGG R00772.
- NADH + Acceptor + H+ <-> NAD+ + Reduced acceptor in the C 00002. R00281 (Acceptor+NADH+H+<=>Reducedacceptor+NAD+), encoded by BP3419 or BP3491. KEGG R00281.
- Phenyl acetate + H2O <-> Phenol + Acetate in the C 00001. R07342 (Phenylacetate+H2O<=>Phenol+Acetate), encoded by BP2511. KEGG R07342.
- Acetamide + H2O <-> Acetate + Ammonia in the C 00001. R00321 (Acetamide+H2O<=>Acetate+Ammonia), encoded by BP1874 or BP2039. KEGG R00321.
- O-Acetyl-L-serine + Hydrogen selenide <-> L-Selenocysteine + Acetate in the C 00001. R03601 (O-Acetyl-L-serine+Hydrogenselenide<=>L-Selenocysteine+Acetate), encoded by BP0958. KEGG R03601.
- Citrate <-> Oxaloacetate + Acetate in the C 00001. R00362 (Citrate<=>Acetate+Oxaloacetate), encoded by BP1861 or BP1348. KEGG R00362.
- threo-3-Hydroxy-D-aspartate <-> Oxaloacetate + Ammonia in the C 00001. R09683 (threo-3-Hydroxy-D-aspartate<=>Oxaloacetate+Ammonia), encoded by BP0522. KEGG R09683.
- L-Aspartate + NADP+ + H2O <-> Oxaloacetate + NADPH + Ammonia + H+ in the C 00001. R07165 (L-Aspartate+H2O+NADP+<=>Oxaloacetate+Ammonia+NADPH+H+), encoded by BP1922. KEGG R07165.
- L-Aspartate + NAD+ + H2O <-> Oxaloacetate + Ammonia + NADH + H+ in the C 00001. R07164 (L-Aspartate+H2O+NAD+<=>Oxaloacetate+Ammonia+NADH+H+), encoded by BP1922. KEGG R07164.
- L-Aspartyl-protein + L-Leucyl-tRNA <-> L-Leucyl-L-aspartyl-protein + tRNA(Leu) in the C 00001. R11548 (L-Leucyl-tRNA+L-Aspartyl-protein<=>tRNA(Leu)+L-Leucyl-L-aspartyl-protein), encoded by BP3443. KEGG R11548.
- L-Leucyl-tRNA + L-Glutamyl-protein <-> tRNA(Leu) + L-Leucyl-L-glutamyl-protein in the C 00001. R11547 (L-Leucyl-tRNA+L-Glutamyl-protein<=>tRNA(Leu)+L-Leucyl-L-glutamyl-protein), encoded by BP3443. KEGG R11547.
- Phosphatidylcholine + H2O <-> 2-Acyl-sn-glycero-3-phosphocholine + Carboxylate in the C 00002. R01314 (Phosphatidylcholine+H2O<=>2-Acyl-sn-glycero-3-phosphocholine+Carboxylate), encoded by BP0878. KEGG R01314.
- NAD+ + Aldehyde + H2O <-> NADH + Carboxylate + H+ in the C 00002. R00538 (Aldehyde+NAD++H2O<=>Carboxylate+NADH+H+), encoded by BP0360 or BP0465 or BP2303 or BP0207. KEGG R00538.
- UDP-N-acetylmuramate + L-Alanyl-gamma-D-glutamyl-meso-2,6-diaminoheptanedioate + ATP <-> UDP-N-acetylmuramoyl-L-alanyl-gamma-D-glutamyl-meso-2,6-diaminopimelate + Orthophosphate + ADP in the C 00001. R10901 (ATP+UDP-N-acetylmuramate+L-Alanyl-gamma-D-glutamyl-meso-2,6-diaminoheptanedioate<=>ADP+Orthophosphate+UDP-N-acetylmuramoyl-L-alanyl-gamma-D-glutamyl-meso-2,6-diaminopimelate), encoded by BP3000. KEGG R10901.
- Diphosphate + H2O <-> 2 Orthophosphate in the C 00001. R00004 (Diphosphate+H2O<=>2Orthophosphate), encoded by BP2533. KEGG R00004.
- 2 S-Adenosyl-L-methionine + Uroporphyrin III <-> Sirohydrochlorin + 2 S-Adenosyl-L-homocysteine in the C 00001. R03950 (2S-Adenosyl-L-methionine+UroporphyrinIII<=>2S-Adenosyl-L-homocysteine+Sirohydrochlorin), encoded by BP1055 or BP2535. KEGG R03950.
- S-Adenosyl-L-methionine + Uroporphyrinogen III <-> S-Adenosyl-L-homocysteine + Precorrin 1 in the C 00001. R07237 (S-Adenosyl-L-methionine+UroporphyrinogenIII<=>S-Adenosyl-L-homocysteine+Precorrin1), encoded by BP1055 or BP2535. KEGG R07237.
- S-Adenosyl-L-methionine + Protein glutamine <-> S-Adenosyl-L-homocysteine + Protein N5-methyl-L-glutamine in the C 00001. R10806 (Proteinglutamine+S-Adenosyl-L-methionine<=>ProteinN5-methyl-L-glutamine+S-Adenosyl-L-homocysteine), encoded by BP0679. KEGG R10806.
- S-Adenosyl-L-methionine + tRNA guanine <-> S-Adenosyl-L-homocysteine + tRNA containing N7-methylguanine in the C 00001. R00600 (S-Adenosyl-L-methionine+tRNAguanine<=>S-Adenosyl-L-homocysteine+tRNAcontainingN7-methylguanine), encoded by BP3692. KEGG R00600.
- Demethylmenaquinol + S-Adenosyl-L-methionine <-> Menaquinol + S-Adenosyl-L-homocysteine in the C 00001. R09736 (Demethylmenaquinol+S-Adenosyl-L-methionine<=>Menaquinol+S-Adenosyl-L-homocysteine), encoded by BP0161. KEGG R09736.
- Nalpha-Methylhistidine + S-Adenosyl-L-methionine <-> N,N-Dimethylhistidine + S-Adenosyl-L-homocysteine in the C 00001. R10524 (S-Adenosyl-L-methionine+Nalpha-Methylhistidine<=>S-Adenosyl-L-homocysteine+N,N-Dimethylhistidine), encoded by BP3515. KEGG R10524.
- Adenine in rRNA + 2 S-Adenosyl-L-methionine <-> N6-Dimethyladenine in rRNA + 2 S-Adenosyl-L-homocysteine in the C 00001. R10716 (2S-Adenosyl-L-methionine+AdenineinrRNA<=>2S-Adenosyl-L-homocysteine+N6-DimethyladenineinrRNA), encoded by BP3331. KEGG R10716.
- S-Adenosyl-L-methionine + L-Histidine <-> Nalpha-Methylhistidine + S-Adenosyl-L-homocysteine in the C 00001. R10523 (S-Adenosyl-L-methionine+L-Histidine<=>S-Adenosyl-L-homocysteine+Nalpha-Methylhistidine), encoded by BP3515. KEGG R10523.
- Sulfur donor + 2 S-Adenosyl-L-methionine + [Ribosomal protein S12]-L-aspartate <-> [Ribosomal protein S12]-3-methylthioaspartate + 5''-Deoxyadenosine + L-Methionine + S-Adenosyl-L-homocysteine in the C 00001. R10652 ([RibosomalproteinS12]-L-aspartate+Sulfurdonor+2S-Adenosyl-L-methionine<=>[RibosomalproteinS12]-3-methylthioaspartate+S-Adenosyl-L-homocysteine+L-Methionine+5'-Deoxyadenosine), encoded by BP0545. KEGG R10652.
- Histone-L-lysine + S-Adenosyl-L-methionine <-> Histone N6-methyl-L-lysine + S-Adenosyl-L-homocysteine in the C 00001. R03938 (S-Adenosyl-L-methionine+Histone-L-lysine<=>S-Adenosyl-L-homocysteine+HistoneN6-methyl-L-lysine), encoded by BP0470. KEGG R03938.
- Protein L-isoaspartate + S-Adenosyl-L-methionine <-> Protein L-isoaspartate methyl ester + S-Adenosyl-L-homocysteine in the C 00001. R04190 (S-Adenosyl-L-methionine+ProteinL-isoaspartate<=>S-Adenosyl-L-homocysteine+ProteinL-isoaspartatemethylester), encoded by BP1720. KEGG R04190.
- S-Adenosyl-L-methionine + DNA adenine <-> S-Adenosyl-L-homocysteine + DNA 6-methylaminopurine in the C 00001. R02961 (S-Adenosyl-L-methionine+DNAadenine<=>S-Adenosyl-L-homocysteine+DNA6-methylaminopurine), encoded by BP0740 or BP3116. KEGG R02961.
- Sulfur donor + 2 S-Adenosyl-L-methionine + tRNA containing 6-isopentenyladenosine <-> 2-Methylthio-N6-dimethylallyladenine in tRNA + 5''-Deoxyadenosine + L-Methionine + S-Adenosyl-L-homocysteine in the C 00001. R10645 (tRNAcontaining6-isopentenyladenosine+Sulfurdonor+2S-Adenosyl-L-methionine<=>2-Methylthio-N6-dimethylallyladenineintRNA+S-Adenosyl-L-homocysteine+L-Methionine+5'-Deoxyadenosine), encoded by BP1041. KEGG R10645.
- N,N-Dimethylhistidine + S-Adenosyl-L-methionine <-> S-Adenosyl-L-homocysteine + Hercynine in the C 00001. R04436 (S-Adenosyl-L-methionine+N,N-Dimethylhistidine<=>S-Adenosyl-L-homocysteine+Hercynine), encoded by BP3515. KEGG R04436.
- 2-Thio-N6-dimethylallyladenine in tRNA + S-Adenosyl-L-methionine <-> 2-Methylthio-N6-dimethylallyladenine in tRNA + S-Adenosyl-L-homocysteine in the C 00001. R10647 (2-Thio-N6-dimethylallyladenineintRNA+S-Adenosyl-L-methionine<=>2-Methylthio-N6-dimethylallyladenineintRNA+S-Adenosyl-L-homocysteine), encoded by BP1041. KEGG R10647.
- L-Methionine + Thioredoxin disulfide + H2O <-> L-Methionine (S)-S-oxide + Thioredoxin in the C 00001. R07606 (L-Methionine+Thioredoxindisulfide+H2O<=>L-Methionine(S)-S-oxide+Thioredoxin), encoded by BP3041. KEGG R07606.
- Thioredoxin + NADP+ <-> Thioredoxin disulfide + NADPH + H+ in the C 00001. R02016 (Thioredoxin+NADP+<=>Thioredoxindisulfide+NADPH+H+), encoded by BP2494 or BP2474 or BP3275. KEGG R02016.
- L-Methionine + Thioredoxin disulfide + H2O <-> Thioredoxin + L-Methionine (R)-S-oxide in the C 00001. R07608 (L-Methionine+Thioredoxindisulfide+H2O<=>L-Methionine(R)-S-oxide+Thioredoxin), encoded by BP3686. KEGG R07608.
- Peptide-L-methionine + Thioredoxin disulfide + H2O <-> Peptide-L-methionine (S)-S-oxide + Thioredoxin in the C 00001. R04120 (Peptide-L-methionine+Thioredoxindisulfide+H2O<=>Peptide-L-methionine(S)-S-oxide+Thioredoxin), encoded by BP3041. KEGG R04120.
- Sulfur donor + S-Adenosyl-L-methionine + [Ribosomal protein S12]-L-aspartate <-> 5''-Deoxyadenosine + L-Methionine + [Ribosomal protein S12]-3-thioaspartate in the C 00001. R10653 ([RibosomalproteinS12]-L-aspartate+Sulfurdonor+S-Adenosyl-L-methionine<=>[RibosomalproteinS12]-3-thioaspartate+L-Methionine+5'-Deoxyadenosine), encoded by BP0545. KEGG R10653.
- L-Methionine <-> 2-Aminobut-2-enoate + Methanethiol in the C 00001. R08635 (L-Methionine<=>Methanethiol+2-Aminobut-2-enoate), encoded by BP3528. KEGG R08635.
- 2 Reduced ferredoxin + H+ + NADP+ <-> 2 Oxidized ferredoxin + NADPH in the C 00002. R01195 (2Reducedferredoxin+NADP++H+<=>2Oxidizedferredoxin+NADPH), encoded by BP1606 or BP3581. KEGG R01195.
- GA2 + H2O <-> Lactosylceramide + N-Acetyl-D-galactosamine in the C 00001. R06001 (GA2+H2O<=>Lactosylceramide+N-Acetyl-D-galactosamine), encoded by BP2080. KEGG R06001.
- N-Acetyl-D-galactosaminyl-(N-acetylneuraminyl)-D-galactosyl-D-glucosylceramide + H2O <-> GM3 + N-Acetyl-D-galactosamine in the C 00001. R04586 (N-Acetyl-D-galactosaminyl-(N-acetylneuraminyl)-D-galactosyl-D-glucosylceramide+H2O<=>GM3+N-Acetyl-D-galactosamine), encoded by BP2080. KEGG R04586.
- GA2 + H2O <-> beta-D-Galactosyl-(1->4)-beta-D-glucosyl-(1<->1)-ceramide + N-Acetyl-D-galactosamine in the C 00001. R03492 (GA2+H2O<=>beta-D-Galactosyl-(1->4)-beta-D-glucosyl-(1<->1)-ceramide+N-Acetyl-D-galactosamine), encoded by BP2080. KEGG R03492.
- Protein glutamine + Alkylamine <-> Protein N5-alkylglutamine + Ammonia in the C 00002. R03983 (Proteinglutamine+Alkylamine<=>ProteinN5-alkylglutamine+Ammonia), encoded by BP2637. KEGG R03983.
- Reduced FMN + Dimethylallyl phosphate <-> Orthophosphate + Prenylated FMNH2 in the C 00001. R11225 (Dimethylallylphosphate+ReducedFMN<=>PrenylatedFMNH2+Orthophosphate), encoded by BP0681. KEGG R11225.
- Palmitoylphosphatidylcholine + Hexa-acyl lipid A in lipopolysaccharide <-> Hepta-acyl lipid A in lipopolysaccharide + 2-Acyl-sn-glycero-3-phosphocholine in the C 00001. R11223 (Palmitoylphosphatidylcholine+Hexa-acyllipidAinlipopolysaccharide<=>2-Acyl-sn-glycero-3-phosphocholine+Hepta-acyllipidAinlipopolysaccharide), encoded by BP3006. KEGG R11223.
- Acetone + ATP + CO2 + 2 H2O <-> Acetoacetate + 2 Orthophosphate + AMP in the C 00001. R05735 (Acetone+CO2+ATP+2H2O<=>Acetoacetate+AMP+2Orthophosphate), encoded by BP0822 or BP0821 or BP0753 or BP0754. KEGG R05735.
- 2 Nitric oxide + NADPH + 2 Oxygen + H+ <-> 2 Nitrate + NADP+ in the C 00001. R05725 (2Nitricoxide+2Oxygen+NADPH+H+<=>2Nitrate+NADP+), encoded by BP2124 or BP2212. KEGG R05725.
- 2 Nitric oxide + 2 Oxygen + NADH + H+ <-> 2 Nitrate + NAD+ in the C 00001. R05724 (2Nitricoxide+2Oxygen+NADH+H+<=>2Nitrate+NAD+), encoded by BP2212 or BP2124. KEGG R05724.
- Aryl sulfate + H2O <-> Phenol + Sulfate in the C 00002. R01243 (Arylsulfate+H2O<=>Phenol+Sulfate), encoded by BP1635. KEGG R01243.
- dTDP-glucose <-> dTDP-galactose in the C 00001. R02984 (dTDP-glucose<=>dTDP-galactose), encoded by BP0082 or BP3148. KEGG R02984.
- 2 O2.- + 2 H+ <-> Hydrogen peroxide + Oxygen in the C 00001. R00275 (2O2.-+2H+<=>Hydrogenperoxide+Oxygen), encoded by BP2761 or BP0193 or BP2381. KEGG R00275.
- Phenol + Acetate <-> Phenyl acetate + H2O in the C 00002. R01241 (Phenol+Acetate<=>Phenylacetate+H2O), encoded by BP2511. KEGG R01241.
- N-Acetylmuramoyl-Ala + H2O <-> N-Acetylmuramate + L-Alanine in the C 00001. R04112 (N-Acetylmuramoyl-Ala+H2O<=>N-Acetylmuramate+L-Alanine), encoded by BP0076 or BP0246 or BP2449. KEGG R04112.
- L-Cysteine + [Protein]-L-cysteine <-> [Protein]-S-sulfanyl-L-cysteine + L-Alanine in the C 00001. R11528 (L-Cysteine+[Protein]-L-cysteine<=>L-Alanine+[Protein]-S-sulfanyl-L-cysteine), encoded by BP1842 or BP1799 or BP2350. KEGG R11528.
- Quinone + sn-Glycerol 3-phosphate <-> Hydroquinone + Glycerone phosphate in the C 00001. R00849 (sn-Glycerol3-phosphate+Quinone<=>Glyceronephosphate+Hydroquinone), encoded by BP2644. KEGG R00849.
- Glycerone phosphate + H2O <-> Glycerone + Orthophosphate in the C 00001. R01010 (Glyceronephosphate+H2O<=>Glycerone+Orthophosphate), encoded by BP2909. KEGG R01010.
- Quinone + NADH + H+ <-> Hydroquinone + NAD+ in the C 00001. R07358 (NADH+H++Quinone<=>NAD++Hydroquinone), encoded by BP0843 or BP0854 or BP0851 or BP0847 or BP1693 or BP0841 or BP0849 or BP0853 or BP0844 or BP0842 or BP0848 or BP0846. KEGG R07358.
- ATP + NDP <-> Nucleoside triphosphate + ADP in the C 00002. R00331 (ATP+NDP<=>ADP+Nucleosidetriphosphate), encoded by BP2202. KEGG R00331.
- (6S)-6beta-Hydroxy-1,4,5,6-tetrahydronicotinamide-adenine dinucleotide + ADP <-> Orthophosphate + AMP + NADH in the C 00001. R10267 (ADP+(6S)-6beta-Hydroxy-1,4,5,6-tetrahydronicotinamide-adeninedinucleotide<=>AMP+Orthophosphate+NADH), encoded by BP3303. KEGG R10267.
- ATP + Apo-[acetyl-CoA:carbon-dioxide ligase (ADP-forming)] + Biotin <-> Diphosphate + AMP + [Acetyl-CoA:carbon-dioxide ligase (ADP-forming)] in the C 00001. R04562 (ATP+Biotin+Apo-[acetyl-CoA:carbon-dioxideligase(ADP-forming)]<=>AMP+Diphosphate+[Acetyl-CoA:carbon-dioxideligase(ADP-forming)]), encoded by BP0098. KEGG R04562.
- Phenylacetyl-CoA + Isopenicillin N + H2O <-> L-2-Aminoadipate + Penicillin G + CoA in the C 00001. R04868 (IsopenicillinN+Phenylacetyl-CoA+H2O<=>PenicillinG+L-2-Aminoadipate+CoA), encoded by BP1896. KEGG R04868.
- Benzylpenicilloic acid <-> Penicillin G + H2O in the C 00001. R04318 (Benzylpenicilloicacid<=>PenicillinG+H2O), encoded by BP3130 or BP0050. KEGG R04318.
- alpha-D-Hexose 1-phosphate <-> alpha-D-Hexose 6-phosphate in the C 00001. R03319 (alpha-D-Hexose1-phosphate<=>alpha-D-Hexose6-phosphate), encoded by BP3141. KEGG R03319.
- Secondary alcohol + NAD+ <-> Ketone + NADH + H+ in the C 00001. R00624 (Secondaryalcohol+NAD+<=>Ketone+NADH+H+), encoded by BP2601 or BP2820. KEGG R00624.
- 4 Ferrocytochrome c2 + Oxygen <-> 4 Ferricytochrome c2 + 2 H2O in the C 00002. R00082 (Oxygen+4Ferrocytochromec2<=>4Ferricytochromec2+2H2O), encoded by BP3740 or BP2170 or BP3743 or BP3744 or BP2171. KEGG R00082.
- Peptidylproline (omega=180) <-> Peptidylproline (omega=0) in the C 00002. R04273 (Peptidylproline(omega=180)<=>Peptidylproline(omega=0)), encoded by BP1906 or BP1236 or BP3330 or BP3561. KEGG R04273.
- Crotonoyl-CoA + H2O <-> 3-Hydroxybutanoyl-CoA in the C 00002. R05595 (Crotonoyl-CoA+H2O<=>3-Hydroxybutanoyl-CoA), encoded by BP3304 or BP1446 or BP0145 or BP0662 or BP3305 or BP0309 or BP3317 or BP3277 or BP2063 or BP1781 or BP2550 or BP3844 or BP1536 or BP2093 or BP1702 or BP1782 or BP2677 or BP0027 or BP0669 or BP0627 or BP0029 or BP3198 or BP0534 or BP0639 or BP1808 or BP0635. KEGG R05595.
- 3-Hydroxybutanoyl-CoA + NADP+ <-> Acetoacetyl-CoA + NADPH + H+ in the C 00002. R05576 (3-Hydroxybutanoyl-CoA+NADP+<=>Acetoacetyl-CoA+NADPH+H+), encoded by BP2038 or BP0217. KEGG R05576.
- D-Threonine <-> Glycine + Acetaldehyde in the C 00002. R08195 (D-Threonine<=>Glycine+Acetaldehyde), encoded by BP0453. KEGG R08195.
- Glycodeoxycholate + H2O <-> Glycine + Deoxycholic acid in the C 00002. R04486 (Glycodeoxycholate+H2O<=>Deoxycholicacid+Glycine), encoded by BP0474. KEGG R04486.
- N-Carbamoyl-D-amino acid + H2O <-> D-Amino acid + Ammonia + CO2 in the C 00001. R02190 (N-Carbamoyl-D-aminoacid+H2O<=>D-Aminoacid+Ammonia+CO2), encoded by BP2910. KEGG R02190.